Phosphatidylinositol signaling system in Saccharomyces cerevisiae S288C
Subsystem of The Consensus Genome-Scale Metabolic Model of Yeast (hongzhonglu/digital_cell_course), a genome-scale metabolic model of Saccharomyces cerevisiae S288C. It holds 4 reactions and 1 gene.

reaction | equation | compartment | EC | gene rule | PMID
4PP-IP5 pyrophosphorylation to 4,5-PP2-IP4 | 4-diphospho-1D-myo-inositol pentakisphosphate + ATP + H+ → 4,5-bis(diphospho)-1D-myo-inositol tetrakisphosphate + ADP | cytoplasm | 2.7.4.21 | KCS1 | 17412958
5-diphosphoinositol-1,2,3,4,6-pentakisphosphate synthase | ATP + myo-inositol hexakisphosphate → 5-diphospho-1D-myo-inositol pentakisphosphate + ADP | cytoplasm | 2.7.4.21 | KCS1 | 11956213
6PP-IP5 pyrophosphorylation to 5,6-PP2-IP4 | 6-diphospho-1D-myo-inositol pentakisphosphate + ATP + H+ → 5,6-bis(diphospho)-1D-myo-inositol tetrakisphosphate + ADP | cytoplasm | 2.7.4.21 | KCS1 | 17412958
diphosphoinositol-1,3,4,6-tetrakisphosphate synthase | ATP + 2 H+ + myo-inositol 1,3,4,5,6-pentakisphosphate + 2 phosphate → 5,6-bis(diphospho)-1D-myo-inositol tetrakisphosphate + ADP + 2 H2O | cytoplasm | 2.7.4.21 | KCS1 | 11956213